4-nitrophenol degradation II in an organism or community that the file does not name
Subsystem of TRUNC_050 (petemeng/metagenomics-best-practices), a genome-scale metabolic model of an organism or community that the file does not name. It holds 3 reactions and 1 gene.

reaction | equation | compartment | EC | gene rule | PMID
3-oxoadipate:NAD+ oxidoreductase | H+ + NADH + Maleylacetate => NAD + 3-Oxoadipate | cytosol | 1.3.1.32 | TRUNC_050__k141_48685_4 | -
3-oxoadipate:NADP+ oxidoreductase | H+ + NADPH + Maleylacetate => NADP + 3-Oxoadipate | cytosol | 1.3.1.32 | TRUNC_050__k141_48685_4 | -
maleylacetate reductase | H+ + NADH + 5-Methylmaleylacetate => NAD + 2-Methyl-3-oxoadipate | cytosol | 1.3.1.32 | TRUNC_050__k141_48685_4 | -